One subsystem of AGORA2 Pseudomonas stutzeri NF13, a genome-scale metabolic model of Pseudomonas stutzeri NF13, version 2.01: 6 reactions and 6 genes.
Reactions are grouped by the subsystem they have in other AGORA2 strains.

- D-Fructose 1-phosphate <-> Dihydroxyacetone phosphate + D-Glyceraldehyde in the cytoplasm. D-Fructose 1-Phosphate D-Glyceraldehyde-3-Phosphate-Lyase (EC 4.1.2.13), encoded by B381_RS13300.
- GDP + H+ + D-Mannose 1-phosphate -> GDP-alpha-D-mannose(2-) + phosphate in the cytoplasm. Mannose-1-Phosphate Guanylyltransferase (GDP) (EC 2.7.7.22), encoded by B381_RS19770.
- D-Mannitol + NAD+ <-> D-Fructose + H+ + NADH in the cytoplasm. D-mannitol dehydrogenase (EC 1.1.1.67, 1.1.1.11), encoded by B381_RS09730.
- ATP + D-Fructose -> ADP + D-Fructose 6-phosphate + H+ in the cytoplasm. Hexokinase (D-Fructose:ATP) (EC 2.7.1.1, 2.7.1.4), encoded by B381_RS09700.
- D-Mannose 6-phosphate <-> D-Fructose 6-phosphate in the cytoplasm. Mannose-6-Phosphate Isomerase (EC 5.3.1.8), encoded by B381_RS19770 or B381_RS20750.
- D-Mannose 1-phosphate <-> D-Mannose 6-phosphate in the cytoplasm. Phosphomannomutase (EC 5.4.2.8), encoded by B381_RS00935.

Subsystem: Fructose and mannose metabolism